Metabolic pathways - Melampsora larici-populina (part 5 of 9)
KEGG pathway mlr01100
Organism: Melampsora larici-populina (Eukaryotes > Fungi > Basidiomycetes > Pucciniomycetes)
Derived from the reference map by orthology, which does not show that the pathway is active here.

[Heme biosynthesis, bacteria, glutamyl-tRNA => coproporphyrin III => heme (module M00926, partly present)]
9. Fe-coproporphyrin III <=> Heme. Reaction R11522. No gene is listed for this step.

[Riboflavin biosynthesis, fungi, GTP => riboflavin/FMN/FAD (module M00911, partly present)]
1. GTP <=> 2,5-Diamino-6-(5-phospho-D-ribosylamino)pyrimidin-4(3H)-one. GTP + 4 H2O <=> Formate + 2,5-Diamino-6-(5-phospho-D-ribosylamino)pyrimidin-4(3H)-one + 2 Orthophosphate (R00425, EC 3.5.4.25). Catalysed by GTP cyclohydrolase II: MELLADRAFT_37226.
2. 2,5-Diamino-6-(5-phospho-D-ribosylamino)pyrimidin-4(3H)-one => 2,5-Diamino-6-(5-phospho-D-ribitylamino)pyrimidin-4(3H)-one. 2,5-Diamino-6-(5-phospho-D-ribosylamino)pyrimidin-4(3H)-one + NADH + H+ <=> 2,5-Diamino-6-(5-phospho-D-ribitylamino)pyrimidin-4(3H)-one + NAD+ (R09375, EC 1.1.1.302). Catalysed by 2,5-diamino-6-(ribosylamino)-4(3H)-pyrimidinone 5'-phosphate reductase: MELLADRAFT_79837. Alternatively: 2,5-Diamino-6-(5-phospho-D-ribosylamino)pyrimidin-4(3H)-one + NADPH + H+ <=> 2,5-Diamino-6-(5-phospho-D-ribitylamino)pyrimidin-4(3H)-one + NADP+ (R09376, EC 1.1.1.302). Catalysed by 2,5-diamino-6-(ribosylamino)-4(3H)-pyrimidinone 5'-phosphate reductase: MELLADRAFT_79837.
3. 2,5-Diamino-6-(5-phospho-D-ribitylamino)pyrimidin-4(3H)-one <=> 5-Amino-6-(5'-phospho-D-ribitylamino)uracil. Reaction R09377. No gene is listed for this step.
4. 5-Amino-6-(5'-phospho-D-ribitylamino)uracil <=> 5-Amino-6-(1-D-ribitylamino)uracil. Reaction R07280. No gene is listed for this step.
5. New starting compound: D-Ribulose 5-phosphate <=> L-3,4-Dihydroxybutan-2-one 4-phosphate. D-Ribulose 5-phosphate <=> L-3,4-Dihydroxybutan-2-one 4-phosphate + Formate (R07281, EC 4.1.99.12). Catalysed by 3,4-dihydroxy 2-butanone 4-phosphate synthase: MELLADRAFT_91787.
6. 5-Amino-6-(1-D-ribitylamino)uracil + L-3,4-Dihydroxybutan-2-one 4-phosphate <=> 6,7-Dimethyl-8-(D-ribityl)lumazine. 5-Amino-6-(1-D-ribitylamino)uracil + L-3,4-Dihydroxybutan-2-one 4-phosphate <=> 6,7-Dimethyl-8-(D-ribityl)lumazine + 2 H2O + Orthophosphate (R04457, EC 2.5.1.78). Catalysed by 6,7-dimethyl-8-ribityllumazine synthase: MELLADRAFT_35187.
7. 6,7-Dimethyl-8-(D-ribityl)lumazine <=> Riboflavin. 2 6,7-Dimethyl-8-(D-ribityl)lumazine <=> Riboflavin + 5-Amino-6-(1-D-ribitylamino)uracil (R00066, EC 2.5.1.9). Catalysed by riboflavin synthase: MELLADRAFT_87119.
8. Riboflavin <=> FMN. ATP + Riboflavin <=> ADP + FMN (R00549, EC 2.7.1.26). Catalysed by riboflavin kinase: MELLADRAFT_102002.
9. FMN <=> FAD. Reaction R00161. No gene is listed for this step.

[Pantothenate biosynthesis, valine/L-aspartate => pantothenate (module M00119, partly present)]
1. L-Valine <=> 3-Methyl-2-oxobutanoic acid. Reaction R01214 (MELLADRAFT_69772), as in step 5 of module M00019.
2. 3-Methyl-2-oxobutanoic acid <=> 2-Dehydropantoate. 5,10-Methylenetetrahydrofolate + 3-Methyl-2-oxobutanoic acid + H2O <=> Tetrahydrofolate + 2-Dehydropantoate (R01226, EC 2.1.2.11). Catalysed by 3-methyl-2-oxobutanoate hydroxymethyltransferase: MELLADRAFT_70987.
3. 2-Dehydropantoate <=> (R)-Pantoate. (R)-Pantoate + NADP+ <=> 2-Dehydropantoate + NADPH + H+ (R02472, EC 1.1.1.169). Catalysed by 2-dehydropantoate 2-reductase: MELLADRAFT_26951, MELLADRAFT_35492, MELLADRAFT_64262.
4. New starting compound: L-Aspartate <=> beta-Alanine. L-Aspartate <=> beta-Alanine + CO2 (R00489, EC 4.1.1.15). Catalysed by glutamate decarboxylase: MELLADRAFT_116911, MELLADRAFT_36903, MELLADRAFT_50291.
5. (R)-Pantoate + beta-Alanine <=> Pantothenate. ATP + (R)-Pantoate + beta-Alanine <=> AMP + Diphosphate + Pantothenate (R02473, EC 6.3.2.1). Catalysed by pantoate--beta-alanine ligase: MELLADRAFT_71668.

[Malonate semialdehyde pathway, propanoyl-CoA => acetyl-CoA (module M00013, partly present)]
1. Propanoyl-CoA <=> Propenoyl-CoA. Propanoyl-CoA + Oxygen <=> Propenoyl-CoA + Hydrogen peroxide (R12356, EC 1.3.3.6). Catalysed by acyl-CoA oxidase: MELLADRAFT_46146, MELLADRAFT_46896.
2. Propenoyl-CoA <=> 3-Hydroxypropionyl-CoA. 3-Hydroxypropionyl-CoA <=> Propenoyl-CoA + H2O (R03045, EC 4.2.1.17, 4.2.1.-). Catalysed by enoyl-CoA hydratase: MELLADRAFT_34335; multifunctional beta-oxidation protein: MELLADRAFT_77364, MELLADRAFT_84774.
3. 3-Hydroxypropionyl-CoA <=> 3-Hydroxypropanoate. 3-Hydroxypropanoate + CoA <=> 3-Hydroxypropionyl-CoA + H2O (R03158, EC 3.1.2.4). Catalysed by 3-hydroxyisobutyryl-CoA hydrolase: MELLADRAFT_35047, MELLADRAFT_93702.
4. 3-Hydroxypropanoate <=> 3-Oxopropanoate. Reaction R01608. No gene is listed for this step.
5. 3-Oxopropanoate <=> Acetyl-CoA. 3-Oxopropanoate + CoA + NAD+ <=> Acetyl-CoA + CO2 + NADH + H+ (R00705, EC 1.2.1.18, 1.2.1.27). Catalysed by malonate-semialdehyde dehydrogenase (acetylating) / methylmalonate-semialdehyde dehydrogenase: MELLADRAFT_46521. Alternatively: 3-Oxopropanoate + CoA + NADP+ <=> Acetyl-CoA + CO2 + NADPH + H+ (R00706, EC 1.2.1.18). Catalysed by malonate-semialdehyde dehydrogenase (acetylating) / methylmalonate-semialdehyde dehydrogenase: MELLADRAFT_46521.

[Ascorbate biosynthesis, animals, glucose-1P => ascorbate (module M00129, partly present)]
1. D-Glucose 1-phosphate <=> UDP-glucose. Reaction R00289 (MELLADRAFT_44407), as in step 3 of module M00549.
2. UDP-glucose <=> UDP-glucuronate. UDP-glucose + H2O + 2 NAD+ <=> UDP-glucuronate + 2 NADH + 2 H+ (R00286, EC 1.1.1.22). Catalysed by UDPglucose 6-dehydrogenase: MELLADRAFT_43202.
3. UDP-glucuronate <=> beta-D-Glucuronoside. Reaction R01383. No gene is listed for this step.
4. beta-D-Glucuronoside <=> D-Glucuronate. Reaction R01478. No gene is listed for this step.
5. D-Glucuronate <=> L-Gulonate. L-Gulonate + NADP+ <=> D-Glucuronate + NADPH + H+ (R01481, EC 1.1.1.2). Catalysed by alcohol dehydrogenase (NADP+): MELLADRAFT_123708.
6. L-Gulonate <=> L-Gulono-1,4-lactone. Reaction R02933. No gene is listed for this step.
7. L-Gulono-1,4-lactone => Ascorbate. L-Gulono-1,4-lactone + Oxygen <=> L-xylo-Hexulonolactone + Hydrogen peroxide (R03184, EC 1.1.3.8). Catalysed by L-gulonolactone oxidase: MELLADRAFT_25325. Then: Ascorbate <=> L-xylo-Hexulonolactone (R00647). Non-enzymatic. Alternatively: L-Gulono-1,4-lactone + Oxygen <=> Ascorbate + Hydrogen peroxide (R10053, EC 1.1.3.8). Catalysed by L-gulonolactone oxidase: MELLADRAFT_25325.

[beta-Oxidation, peroxisome, VLCFA (module M00861, partly present)]
1. (6Z,9Z,12Z,15Z,18Z,21Z)-Tetracosahexaenoyl-CoA => (2E,6Z,9Z,12Z,15Z,18Z,21Z)-Tetracosaheptaenoyl-CoA. (6Z,9Z,12Z,15Z,18Z,21Z)-Tetracosahexaenoyl-CoA + Oxygen <=> (2E,6Z,9Z,12Z,15Z,18Z,21Z)-Tetracosaheptaenoyl-CoA + Hydrogen peroxide (R07934, EC 1.3.3.6). Catalysed by acyl-CoA oxidase: MELLADRAFT_46146, MELLADRAFT_46896.
2. (2E,6Z,9Z,12Z,15Z,18Z,21Z)-Tetracosaheptaenoyl-CoA => (3R,6Z,9Z,12Z,15Z,18Z,21Z)-3-Hydroxytetracosahexaenoyl-CoA. Reaction R07935. No gene is listed for this step.
3. (3R,6Z,9Z,12Z,15Z,18Z,21Z)-3-Hydroxytetracosahexaenoyl-CoA => (6Z,9Z,12Z,15Z,18Z,21Z)-3-Oxotetracosahexaenoyl-CoA. Reaction R07936. No gene is listed for this step.
4. (6Z,9Z,12Z,15Z,18Z,21Z)-3-Oxotetracosahexaenoyl-CoA => (4Z,7Z,10Z,13Z,16Z,19Z)-Docosahexaenoyl-CoA. (4Z,7Z,10Z,13Z,16Z,19Z)-Docosahexaenoyl-CoA + Acetyl-CoA <=> CoA + (6Z,9Z,12Z,15Z,18Z,21Z)-3-Oxotetracosahexaenoyl-CoA (R07937, EC 2.3.1.16). Catalysed by acetyl-CoA acyltransferase 1: MELLADRAFT_117759, MELLADRAFT_47782, MELLADRAFT_67960.
5. New starting compound: (6Z,9Z,12Z,15Z,18Z)-Tetracosapentaenoyl-CoA => (2E,6Z,9Z,12Z,15Z,18Z)-Tetracosahexaenoyl-CoA. (6Z,9Z,12Z,15Z,18Z)-Tetracosapentaenoyl-CoA + Oxygen <=> (2E,6Z,9Z,12Z,15Z,18Z)-Tetracosahexaenoyl-CoA + Hydrogen peroxide (R07950, EC 1.3.3.6). Catalysed by acyl-CoA oxidase: MELLADRAFT_46146, MELLADRAFT_46896.
6. (2E,6Z,9Z,12Z,15Z,18Z)-Tetracosahexaenoyl-CoA => (3R,6Z,9Z,12Z,15Z,18Z)-3-Hydroxytetracosapentaenoyl-CoA. Reaction R07951. No gene is listed for this step.
7. (3R,6Z,9Z,12Z,15Z,18Z)-3-Hydroxytetracosapentaenoyl-CoA => (6Z,9Z,12Z,15Z,18Z)-3-Oxotetracosapentaenoyl-CoA. Reaction R07952. No gene is listed for this step.
8. (6Z,9Z,12Z,15Z,18Z)-3-Oxotetracosapentaenoyl-CoA => (4Z,7Z,10Z,13Z,16Z)-Docosapentaenoyl-CoA. (4Z,7Z,10Z,13Z,16Z)-Docosapentaenoyl-CoA + Acetyl-CoA <=> CoA + (6Z,9Z,12Z,15Z,18Z)-3-Oxotetracosapentaenoyl-CoA (R07953, EC 2.3.1.16). Catalysed by acetyl-CoA acyltransferase 1: MELLADRAFT_117759, MELLADRAFT_47782, MELLADRAFT_67960.

[Adenine ribonucleotide degradation, AMP => Urate (module M00958, partly present)]
1. AMP <=> IMP. AMP + H2O <=> IMP + Ammonia (R00181, EC 3.5.4.6). Catalysed by AMP deaminase: MELLADRAFT_117941.
2. IMP <=> Inosine. IMP + H2O <=> Inosine + Orthophosphate (R01126, EC 3.1.3.5). Catalysed by 5'/3'-nucleotidase: MELLADRAFT_40544.
3. From the substrate of step 1: AMP <=> Adenosine. AMP + H2O <=> Adenosine + Orthophosphate (R00183, EC 3.1.3.5). Catalysed by 5'/3'-nucleotidase: MELLADRAFT_40544.
4. Adenosine <=> Inosine. Reaction R01560. No gene is listed for this step.
5. Inosine <=> Hypoxanthine. Inosine + Orthophosphate <=> Hypoxanthine + alpha-D-Ribose 1-phosphate (R01863, EC 2.4.2.1). Catalysed by purine-nucleoside phosphorylase: MELLADRAFT_105246, MELLADRAFT_115097, MELLADRAFT_62551.
6. Hypoxanthine <=> Xanthine. Reaction R01768 or R01769. No gene is listed for this step.
7. Xanthine <=> Urate. Reaction R02103 or R02107. No gene is listed for this step.

[Tyrosine biosynthesis, chorismate => HPP => tyrosine (module M00025, partly present)]
1. Chorismate <=> Prephenate (R01715, EC 5.4.99.5). Catalysed by chorismate mutase: MELLADRAFT_74217.
2. Prephenate <=> 3-(4-Hydroxyphenyl)pyruvate. Prephenate + NADP+ <=> 3-(4-Hydroxyphenyl)pyruvate + CO2 + NADPH + H+ (R01730, EC 1.3.1.13). Catalysed by prephenate dehydrogenase (NADP+): MELLADRAFT_41385.
3. 3-(4-Hydroxyphenyl)pyruvate <=> L-Tyrosine. L-Tyrosine + 2-Oxoglutarate <=> 3-(4-Hydroxyphenyl)pyruvate + L-Glutamate (R00734, EC 2.6.1.1, 2.6.1.9). Catalysed by histidinol-phosphate aminotransferase: MELLADRAFT_49575; aspartate aminotransferase, cytoplasmic: MELLADRAFT_42972; aspartate aminotransferase, mitochondrial: MELLADRAFT_42605.

[Ornithine biosynthesis, glutamate => ornithine (module M00028, partly present)]
1. L-Glutamate <=> N-Acetyl-L-glutamate. Acetyl-CoA + L-Glutamate <=> CoA + N-Acetyl-L-glutamate (R00259, EC 2.3.1.1). Catalysed by amino-acid N-acetyltransferase: MELLADRAFT_37277; glutamate N-acetyltransferase / amino-acid N-acetyltransferase: MELLADRAFT_63474.
2. N-Acetyl-L-glutamate <=> N-Acetyl-L-glutamate 5-phosphate. Reaction R02649. No gene is listed for this step.
3. N-Acetyl-L-glutamate 5-phosphate <=> N-Acetyl-L-glutamate 5-semialdehyde. Reaction R03443. No gene is listed for this step.
4. N-Acetyl-L-glutamate 5-semialdehyde <=> N-Acetylornithine. N-Acetylornithine + 2-Oxoglutarate <=> N-Acetyl-L-glutamate 5-semialdehyde + L-Glutamate (R02283, EC 2.6.1.11). Catalysed by acetylornithine aminotransferase: MELLADRAFT_93780.
5. N-Acetylornithine <=> L-Ornithine. N-Acetylornithine + L-Glutamate <=> L-Ornithine + N-Acetyl-L-glutamate (R02282, EC 2.3.1.35). Catalysed by glutamate N-acetyltransferase / amino-acid N-acetyltransferase: MELLADRAFT_63474.

[Inositol phosphate metabolism, PI=> PIP2 => Ins(1,4,5)P3 => Ins(1,3,4,5)P4 (module M00130, partly present)]
1. 1-Phosphatidyl-D-myo-inositol <=> 1-Phosphatidyl-1D-myo-inositol 4-phosphate. ATP + 1-Phosphatidyl-D-myo-inositol <=> ADP + 1-Phosphatidyl-1D-myo-inositol 4-phosphate (R03361, EC 2.7.1.67). Catalysed by phosphatidylinositol 4-kinase A: MELLADRAFT_42408; phosphatidylinositol 4-kinase type 2: MELLADRAFT_47121; phosphatidylinositol 4-kinase B: MELLADRAFT_92333.
2. 1-Phosphatidyl-1D-myo-inositol 4-phosphate <=> 1-Phosphatidyl-D-myo-inositol 4,5-bisphosphate. ATP + 1-Phosphatidyl-1D-myo-inositol 4-phosphate <=> ADP + 1-Phosphatidyl-D-myo-inositol 4,5-bisphosphate (R03469, EC 2.7.1.68). Catalysed by 1-phosphatidylinositol-4-phosphate 5-kinase: MELLADRAFT_46552.
3. 1-Phosphatidyl-D-myo-inositol 4,5-bisphosphate <=> D-myo-Inositol 1,4,5-trisphosphate. 1-Phosphatidyl-D-myo-inositol 4,5-bisphosphate + H2O <=> D-myo-Inositol 1,4,5-trisphosphate + 1,2-Diacyl-sn-glycerol (R03435, EC 3.1.4.11). Catalysed by phosphatidylinositol phospholipase C, delta: MELLADRAFT_112249.
4. D-myo-Inositol 1,4,5-trisphosphate <=> 1D-myo-Inositol 1,3,4,5-tetrakisphosphate. Reaction R03433. No gene is listed for this step.

[Triacylglycerol biosynthesis (module M00089, partly present)]
1. sn-Glycerol 3-phosphate <=> 1-Acyl-sn-glycerol 3-phosphate. sn-Glycerol 3-phosphate + Acyl-CoA <=> 1-Acyl-sn-glycerol 3-phosphate + CoA (R00851, EC 2.3.1.15). Catalysed by glycerol-3-phosphate O-acyltransferase / dihydroxyacetone phosphate acyltransferase: MELLADRAFT_44956, MELLADRAFT_78950.
2. 1-Acyl-sn-glycerol 3-phosphate <=> Phosphatidate. Phosphatidate + CoA <=> 1-Acyl-sn-glycerol 3-phosphate + Acyl-CoA (R02241, EC 2.3.1.51). Catalysed by lysophosphatidate acyltransferase: MELLADRAFT_56751; lysophospholipid acyltransferase: MELLADRAFT_44223, MELLADRAFT_46238.
3. Phosphatidate <=> 1,2-Diacyl-sn-glycerol. Phosphatidate + H2O <=> 1,2-Diacyl-sn-glycerol + Orthophosphate (R02239, EC 3.1.3.4). Catalysed by phosphatidate phosphatase LPIN: MELLADRAFT_88510.
4. 1,2-Diacyl-sn-glycerol <=> Triacylglycerol. Reaction R02251. No gene is listed for this step.

[Molybdenum cofactor biosynthesis, GTP => molybdenum cofactor (module M00880, partly present)]
1. GTP <=> (8S)-3',8-Cyclo-7,8-dihydroguanosine 5'-triphosphate. Reaction R09394. No gene is listed for this step.
2. (8S)-3',8-Cyclo-7,8-dihydroguanosine 5'-triphosphate <=> Precursor Z. Reaction R11372. No gene is listed for this step.
3. Precursor Z <=> Molybdopterin. Precursor Z + 2 Thiocarboxy-[sulfur-carrier protein] <=> Molybdopterin + 2 Sulfur-carrier protein (R09395, EC 2.8.1.12). Catalysed by molybdopterin synthase catalytic subunit: MELLADRAFT_40217.
4. Molybdopterin <=> Adenylated molybdopterin. ATP + Molybdopterin <=> Diphosphate + Adenylated molybdopterin (R09726, EC 2.7.7.75). Catalysed by gephyrin: MELLADRAFT_87317.
5. Adenylated molybdopterin <=> Molybdoenzyme molybdenum cofactor. Adenylated molybdopterin + Molybdate <=> Molybdoenzyme molybdenum cofactor + AMP + H2O (R09735, EC 2.10.1.1). Catalysed by gephyrin: MELLADRAFT_87317.

[Betaine degradation, bacteria, betaine => pyruvate (module M00975, partly present)]
1. Betaine <=> N,N-Dimethylglycine. Reaction R13016. No gene is listed for this step.
2. N,N-Dimethylglycine <=> Sarcosine. Reaction R01564 or R01565 or R13028. No gene is listed for this step.
3. Sarcosine <=> Glycine. Sarcosine + H2O + Oxygen <=> Glycine + Formaldehyde + Hydrogen peroxide (R00610, EC 1.5.3.1). Catalysed by sarcosine oxidase / L-pipecolate oxidase: MELLADRAFT_33839.
4. Glycine <=> L-Serine. Reaction R00945 (MELLADRAFT_53874), as in step 1 of module M00141.
5. L-Serine <=> Pyruvate. L-Serine <=> Pyruvate + Ammonia (R00220, EC 4.3.1.19). Catalysed by threonine dehydratase: MELLADRAFT_95370.

[Guanine ribonucleotide degradation, GMP => Urate (module M00959, partly present)]
1. GMP <=> Guanosine. GMP + H2O <=> Guanosine + Orthophosphate (R01227, EC 3.1.3.5). Catalysed by 5'/3'-nucleotidase: MELLADRAFT_40544.
2. Guanosine <=> Guanine. Guanosine + Orthophosphate <=> Guanine + alpha-D-Ribose 1-phosphate (R02147, EC 2.4.2.1). Catalysed by purine-nucleoside phosphorylase: MELLADRAFT_105246, MELLADRAFT_115097, MELLADRAFT_62551.
3. Guanine <=> Xanthine. Guanine + H2O <=> Xanthine + Ammonia (R01676, EC 3.5.4.3). Catalysed by guanine deaminase: MELLADRAFT_88292, MELLADRAFT_88882.
4. Xanthine <=> Urate. Reaction R02103 or R02107. No gene is listed for this step.

[GPI-anchor remodeling (module M00983, partly present)]
1. C22970 <=> C22971. C22970 + H2O <=> C22971 + Hexadecanoic acid (R13398, EC 3.-.-.-). Catalysed by GPI inositol-deacylase: MELLADRAFT_87688.
2. C22971 <=> C22963. C22971 + H2O <=> C22963 + Ethanolamine phosphate (R13399, EC 3.1.-.-). Catalysed by ethanolamine phosphate phosphodiesterase: MELLADRAFT_114338.
3. C22963 <=> C22964. C22963 + H2O <=> C22964 + Unsaturated fatty acid (R13394, EC 3.1.1.-). Catalysed by post-GPI attachment to proteins factor 3: MELLADRAFT_103986.
4. C22964 <=> C22965. Reaction R13396. No gene is listed for this step.

[Serine biosynthesis, glycerate-3P => serine (module M00020, partly present)]
1. 3-Phospho-D-glycerate <=> 3-Phosphonooxypyruvate. 3-Phospho-D-glycerate + NAD+ <=> 3-Phosphonooxypyruvate + NADH + H+ (R01513, EC 1.1.1.95). Catalysed by D-3-phosphoglycerate dehydrogenase / 2-oxoglutarate reductase: MELLADRAFT_92254.
2. 3-Phosphonooxypyruvate <=> O-Phospho-L-serine. O-Phospho-L-serine + 2-Oxoglutarate <=> 3-Phosphonooxypyruvate + L-Glutamate (R04173, EC 2.6.1.52). Catalysed by phosphoserine aminotransferase: MELLADRAFT_44928.
3. O-Phospho-L-serine <=> L-Serine. Reaction R00582. No gene is listed for this step.

[Inositol phosphate metabolism, Ins(1,3,4)P3 => phytate (module M00132, partly present)]
1. 1D-myo-Inositol 1,3,4-trisphosphate <=> 1D-myo-Inositol 1,3,4,6-tetrakisphosphate. Reaction R03429. No gene is listed for this step.
2. 1D-myo-Inositol 1,3,4,6-tetrakisphosphate <=> 1D-myo-Inositol 1,3,4,5,6-pentakisphosphate. ATP + 1D-myo-Inositol 1,3,4,6-tetrakisphosphate <=> ADP + 1D-myo-Inositol 1,3,4,5,6-pentakisphosphate (R03478, EC 2.7.1.140). Catalysed by inositol-polyphosphate multikinase: MELLADRAFT_71264.
3. 1D-myo-Inositol 1,3,4,5,6-pentakisphosphate <=> Phytic acid. Phytic acid + ADP <=> 1D-myo-Inositol 1,3,4,5,6-pentakisphosphate + ATP (R05202, EC 2.7.1.158). Catalysed by inositol-pentakisphosphate 2-kinase: MELLADRAFT_114988.

[Catecholamine biosynthesis, tyrosine => dopamine => noradrenaline => adrenaline (module M00042, partly present)]
1. L-Tyrosine <=> 3,4-Dihydroxy-L-phenylalanine. L-Tyrosine + Oxygen <=> 3,4-Dihydroxy-L-phenylalanine + H2O (R00731, EC 1.14.18.1). Catalysed by tyrosinase: MELLADRAFT_40700, MELLADRAFT_65069, MELLADRAFT_72825, MELLADRAFT_85700, MELLADRAFT_94290, MELLADRAFT_94291.
2. 3,4-Dihydroxy-L-phenylalanine <=> Dopamine. 3,4-Dihydroxy-L-phenylalanine <=> Dopamine + CO2 (R02080, EC 4.1.1.28). Catalysed by aromatic-L-amino-acid/L-tryptophan decarboxylase: MELLADRAFT_34269.
3. Dopamine <=> L-Noradrenaline. Reaction R02535. No gene is listed for this step.
4. L-Noradrenaline <=> L-Adrenaline. Reaction R02533. No gene is listed for this step.

[Glutathione biosynthesis, glutamate => glutathione (module M00118, partly present)]
1. L-Glutamate <=> gamma-L-Glutamyl-L-cysteine. ATP + L-Glutamate + L-Cysteine <=> ADP + Orthophosphate + gamma-L-Glutamyl-L-cysteine (R00894, EC 6.3.2.2). Catalysed by glutamate---cysteine ligase catalytic subunit: MELLADRAFT_74707.
2. gamma-L-Glutamyl-L-cysteine <=> Glutathione. ATP + gamma-L-Glutamyl-L-cysteine + Glycine <=> ADP + Orthophosphate + Glutathione (R00497, EC 6.3.2.3). Catalysed by glutathione synthase: MELLADRAFT_65318.

[Assimilatory nitrate reduction, nitrate => ammonia (module M00531, partly present)]
1. Nitrate <=> Nitrite. Nitrite + NAD+ + H2O <=> Nitrate + NADH + H+ (R00794, EC 1.7.1.1, 1.7.1.2). Catalysed by nitrate reductase (NAD(P)H): MELLADRAFT_33600. Alternatively: Nitrite + NADP+ + H2O <=> Nitrate + NADPH + H+ (R00796, EC 1.7.1.2, 1.7.1.3). Catalysed by nitrate reductase (NAD(P)H): MELLADRAFT_33600.
2. Nitrite <=> Ammonia. Reaction R00790 or R00787 or R00789. No gene is listed for this step.

[Glycogen degradation, glycogen => glucose-6P (module M00855, partly present)]
1. Starch <=> D-Glucose 1-phosphate. Starch + Orthophosphate <=> Amylose + D-Glucose 1-phosphate (R02111, EC 2.4.1.1). Catalysed by glycogen debranching enzyme: MELLADRAFT_117001.
2. D-Glucose 1-phosphate <=> D-Glucose 6-phosphate (R08639, EC 5.4.2.2). Catalysed by phosphoglucomutase: MELLADRAFT_47141.

[Ergothioneine biosynthesis, fungi, histidine => ergothioneine (module M01061, partly present)]
1. L-Histidine <=> Hercynine. L-Histidine + 3 S-Adenosyl-L-methionine + H+ <=> Hercynine + 3 S-Adenosyl-L-homocysteine (R01169, EC 2.1.1.44). Catalysed by L-histidine Nalpha-methyltransferase / hercynylcysteine S-oxide synthase: MELLADRAFT_110519.
2. Hercynine <=> S-(Hercyn-2-yl)-L-cysteine S-oxide. Hercynine + L-Cysteine + Oxygen <=> S-(Hercyn-2-yl)-L-cysteine S-oxide + H2O (R11014, EC 1.21.3.10). Catalysed by L-histidine Nalpha-methyltransferase / hercynylcysteine S-oxide synthase: MELLADRAFT_110519.
3. S-(Hercyn-2-yl)-L-cysteine S-oxide <=> Ergothioneine. Reaction R11023. No gene is listed for this step.

[Neurosporaxanthin biosynthesis, fungi, lycopene => neurosporaxanthin (module M01042, partly present)]
1. Lycopene <=> 3,4-Dehydrolycopene. Lycopene + Reduced acceptor + Oxygen <=> 3,4-Dehydrolycopene + Acceptor + H2O (R07518, EC 1.3.99.30). Catalysed by phytoene desaturase (3,4-didehydrolycopene-forming): MELLADRAFT_40795.
2. 3,4-Dehydrolycopene <=> Torulene (R10508, EC 5.5.1.19). Catalysed by 15-cis-phytoene synthase / lycopene beta-cyclase: MELLADRAFT_94543.
3. Torulene <=> 4'-Apo-beta,psi-caroten-4'-al. Reaction R09782. No gene is listed for this step.
4. 4'-Apo-beta,psi-caroten-4'-al <=> Neurosporaxanthin. Reaction R09783. No gene is listed for this step.

[Further reactions]
  Cycloartenol <=> 24-Methylidenecycloartanol. Cycloartenol + S-Adenosyl-L-methionine <=> 24-Methylidenecycloartanol + S-Adenosyl-L-homocysteine (R07481, EC 2.1.1.41). Catalysed by sterol 24-C-methyltransferase: MELLADRAFT_41694, MELLADRAFT_73949.
  Obtusifoliol <=> 4alpha-Methyl-5alpha-ergosta-8,14,24(28)-trien-3beta-ol. Obtusifoliol + 3 [Reduced NADPH---hemoprotein reductase] + 3 Oxygen <=> 4alpha-Methyl-5alpha-ergosta-8,14,24(28)-trien-3beta-ol + Formate + 3 [Oxidized NADPH---hemoprotein reductase] + 4 H2O (R05731, EC 1.14.14.154). Catalysed by sterol 14alpha-demethylase: MELLADRAFT_46108.
  4alpha-Methyl-5alpha-ergosta-8,14,24(28)-trien-3beta-ol <=> 4alpha-Methylfecosterol. 4alpha-Methyl-5alpha-ergosta-8,14,24(28)-trien-3beta-ol + NADPH + H+ <=> 4alpha-Methylfecosterol + NADP+ (R07483, EC 1.3.1.70). Catalysed by Delta14-sterol reductase: MELLADRAFT_114812.
  Delta7-Avenasterol <=> 5-Dehydroavenasterol. Delta7-Avenasterol + 2 Ferrocytochrome b5 + Oxygen + 2 H+ <=> 5-Dehydroavenasterol + 2 Ferricytochrome b5 + 2 H2O (R07486, EC 1.14.19.20). Catalysed by Delta7-sterol 5-desaturase: MELLADRAFT_50057.
  3-Oxopropanoate <=> 3-Hydroxypropanoate. 3-Hydroxypropanoate + NADP+ <=> 3-Oxopropanoate + NADPH + H+ (R09289, EC 1.1.1.-). Catalysed by 3-hydroxy acid dehydrogenase / malonic semialdehyde reductase: MELLADRAFT_45347.
  Lathosterol <=> 7-Dehydrocholesterol. Lathosterol + 2 Ferrocytochrome b5 + Oxygen + 2 H+ <=> 7-Dehydrocholesterol + 2 Ferricytochrome b5 + 2 H2O (R07215, EC 1.14.19.20). Catalysed by Delta7-sterol 5-desaturase: MELLADRAFT_50057.
  OPC8-CoA <=> trans-2-Enoyl-OPC8-CoA. OPC8-CoA + FAD <=> trans-2-Enoyl-OPC8-CoA + FADH2 (R07888, EC 1.3.3.6). Catalysed by acyl-CoA oxidase: MELLADRAFT_46146, MELLADRAFT_46896.
  3-Oxo-OPC8-CoA <=> OPC6-CoA. OPC6-CoA + Acetyl-CoA <=> CoA + 3-Oxo-OPC8-CoA (R07891, EC 2.3.1.16). Catalysed by acetyl-CoA acyltransferase 1: MELLADRAFT_117759, MELLADRAFT_47782, MELLADRAFT_67960.
  OPC6-CoA <=> trans-2-Enoyl-OPC6-CoA. OPC6-CoA + FAD <=> trans-2-Enoyl-OPC6-CoA + FADH2 (R07892, EC 1.3.3.6). Catalysed by acyl-CoA oxidase: MELLADRAFT_46146, MELLADRAFT_46896.
  3-Oxo-OPC6-CoA <=> OPC4-CoA. OPC4-CoA + Acetyl-CoA <=> CoA + 3-Oxo-OPC6-CoA (R07895, EC 2.3.1.16). Catalysed by acetyl-CoA acyltransferase 1: MELLADRAFT_117759, MELLADRAFT_47782, MELLADRAFT_67960.
  OPC4-CoA <=> trans-2-Enoyl-OPC4-CoA. OPC4-CoA + FAD <=> trans-2-Enoyl-OPC4-CoA + FADH2 (R07896, EC 1.3.3.6). Catalysed by acyl-CoA oxidase: MELLADRAFT_46146, MELLADRAFT_46896.
  3-Oxo-OPC4-CoA <=> (+)-7-Isojasmonic acid CoA. (+)-7-Isojasmonic acid CoA + Acetyl-CoA <=> CoA + 3-Oxo-OPC4-CoA (R07899, EC 2.3.1.16). Catalysed by acetyl-CoA acyltransferase 1: MELLADRAFT_117759, MELLADRAFT_47782, MELLADRAFT_67960.
  L-Phenylalanine <=> trans-Cinnamate. L-Phenylalanine <=> trans-Cinnamate + Ammonia (R00697, EC 4.3.1.24). Catalysed by phenylalanine ammonia-lyase: MELLADRAFT_44072, MELLADRAFT_49604.
  4-Coumarate <=> p-Coumaroyl-CoA. ATP + 4-Coumarate + CoA <=> AMP + Diphosphate + p-Coumaroyl-CoA (R01616, EC 6.2.1.12). Catalysed by 4-coumarate--CoA ligase: MELLADRAFT_44923.
  Pyruvate <=> Oxaloacetate. ATP + Pyruvate + HCO3- <=> ADP + Orthophosphate + Oxaloacetate (R00344, EC 6.4.1.1). Catalysed by pyruvate carboxylase: MELLADRAFT_43264, MELLADRAFT_46050.
  Citrate <=> Acetyl-CoA. ATP + Citrate + CoA <=> ADP + Orthophosphate + Acetyl-CoA + Oxaloacetate (R00352, EC 2.3.3.8). Catalysed by ATP citrate (pro-S)-lyase: MELLADRAFT_46071.
  D-Erythrose 4-phosphate + Glycerone phosphate <=> Sedoheptulose 1,7-bisphosphate. Sedoheptulose 1,7-bisphosphate <=> Glycerone phosphate + D-Erythrose 4-phosphate (R01829, EC 4.1.2.13). Catalysed by fructose-bisphosphate aldolase, class II: MELLADRAFT_70474.
  Dolichyl phosphate D-mannose + [Protein]-L-serine <=> (Man)1 (Ser/Thr)1. Dolichyl phosphate D-mannose + [Protein]-L-serine <=> Dolichyl phosphate + G13027 (R07620, EC 2.4.1.109). Catalysed by dolichyl-phosphate-mannose-protein mannosyltransferase: MELLADRAFT_39376, MELLADRAFT_48233, MELLADRAFT_51511.
  5-Oxopentanoate <=> Glutarate. 5-Oxopentanoate + NAD+ + H2O <=> Glutarate + NADH + H+ (R02401, EC 1.2.1.20). Catalysed by succinate-semialdehyde dehydrogenase / glutarate-semialdehyde dehydrogenase: MELLADRAFT_75264.
  3-Ketoglutaryl-[acp] methyl ester <=> 3-Hydroxyglutaryl-[acp] methyl ester. 3-Ketoglutaryl-[acp] methyl ester + NADPH + H+ <=> 3-Hydroxyglutaryl-[acp] methyl ester + NADP+ (R10116, EC 1.1.1.100). Catalysed by 3-oxoacyl-[acyl-carrier protein] reductase: MELLADRAFT_52674.
  3-Ketopimeloyl-[acp] methyl ester <=> 3-Hydroxypimeloyl-[acp] methyl ester. 3-Ketopimeloyl-[acp] methyl ester + NADPH + H+ <=> 3-Hydroxypimeloyl-[acp] methyl ester + NADP+ (R10120, EC 1.1.1.100). Catalysed by 3-oxoacyl-[acyl-carrier protein] reductase: MELLADRAFT_52674.
  Uridine <=> alpha-D-Ribose 1-phosphate. Uridine + Orthophosphate <=> Uracil + alpha-D-Ribose 1-phosphate (R01876, EC 2.4.2.3). Catalysed by uridine phosphorylase: MELLADRAFT_37196.
  Xylitol <=> D-Xylulose. Xylitol + NAD+ <=> D-Xylulose + NADH + H+ (R01896, EC 1.1.1.14). Catalysed by L-iditol 2-dehydrogenase: MELLADRAFT_39449.
  D-Xylulose <=> D-Xylulose 5-phosphate. ATP + D-Xylulose <=> ADP + D-Xylulose 5-phosphate (R01639, EC 2.7.1.17). Catalysed by xylulokinase: MELLADRAFT_61811.
  5-Carboxy-2-pentenoyl-CoA <=> (3S)-3-Hydroxyadipyl-CoA. 5-Carboxy-2-pentenoyl-CoA + H2O <=> (3S)-3-Hydroxyadipyl-CoA (R06942, EC 4.2.1.17). Catalysed by enoyl-CoA hydratase: MELLADRAFT_34335.
  (3S)-3-Hydroxyadipyl-CoA <=> 3-Oxoadipyl-CoA. (3S)-3-Hydroxyadipyl-CoA + NAD+ <=> 3-Oxoadipyl-CoA + NADH + H+ (R06941, EC 1.1.1.157, 1.1.1.35). Catalysed by 3-hydroxyacyl-CoA dehydrogenase: MELLADRAFT_72978; 3-hydroxybutyryl-CoA dehydrogenase: MELLADRAFT_49308.
  Oxaloacetate + Propanoyl-CoA <=> 2-Methylcitrate. 2-Methylcitrate + CoA <=> Propanoyl-CoA + Oxaloacetate + H2O (R00931, EC 2.3.3.5). Catalysed by 2-methylcitrate synthase: MELLADRAFT_45441.
  2-Methylcitrate <=> (Z)-But-2-ene-1,2,3-tricarboxylate. 2-Methylcitrate <=> (Z)-But-2-ene-1,2,3-tricarboxylate + H2O (R04424, EC 4.2.1.79). Catalysed by 2-methylcitrate dehydratase: MELLADRAFT_33642.
  (2S,3R)-3-Hydroxybutane-1,2,3-tricarboxylate <=> Succinate. (2S,3R)-3-Hydroxybutane-1,2,3-tricarboxylate <=> Pyruvate + Succinate (R00409, EC 4.1.3.30). Catalysed by isocitrate/methylisocitrate lyase: MELLADRAFT_48703, MELLADRAFT_55473.
  D-Fructose 6-phosphate <=> D-Mannose 6-phosphate. D-Mannose 6-phosphate <=> D-Fructose 6-phosphate (R00772, EC 5.3.1.8). Catalysed by mannose-6-phosphate isomerase: MELLADRAFT_94588.
  Oxaloacetate <=> L-Aspartate. L-Aspartate + 2-Oxoglutarate <=> Oxaloacetate + L-Glutamate (R00355, EC 2.6.1.1). Catalysed by aspartate aminotransferase, cytoplasmic: MELLADRAFT_42972; aspartate aminotransferase, mitochondrial: MELLADRAFT_42605.
  Pyruvate <=> L-Alanine. L-Alanine + 2-Oxoglutarate <=> Pyruvate + L-Glutamate (R00258, EC 2.6.1.2). Catalysed by alanine transaminase: MELLADRAFT_106312, MELLADRAFT_43385, MELLADRAFT_95696.
  Acetate <=> Acetyl-CoA. ATP + Acetate + CoA <=> AMP + Diphosphate + Acetyl-CoA (R00235, EC 6.2.1.1). Catalysed by acetyl-CoA synthetase: MELLADRAFT_75563.
  2-Oxo-3-hydroxy-4-phosphobutanoate <=> O-Phospho-4-hydroxy-L-threonine. O-Phospho-4-hydroxy-L-threonine + 2-Oxoglutarate <=> 2-Oxo-3-hydroxy-4-phosphobutanoate + L-Glutamate (R05085, EC 2.6.1.52). Catalysed by phosphoserine aminotransferase: MELLADRAFT_44928.
  Pyridoxine phosphate <=> Pyridoxal phosphate. Pyridoxine phosphate + Oxygen <=> Hydrogen peroxide + Pyridoxal phosphate (R00278, EC 1.4.3.5). Catalysed by pyridoxamine 5'-phosphate oxidase: MELLADRAFT_49104, MELLADRAFT_53036.
  L-Tryptophan <=> Tryptamine. L-Tryptophan <=> Tryptamine + CO2 (R00685, EC 4.1.1.105, 4.1.1.28). Catalysed by aromatic-L-amino-acid/L-tryptophan decarboxylase: MELLADRAFT_34269.
  2-trans,6-trans-Farnesal <=> Farnesoic acid. 2-trans,6-trans-Farnesal + NAD+ + H2O <=> Farnesoic acid + NADH + H+ (R08146, EC 1.2.1.3). Catalysed by aldehyde dehydrogenase (NAD+): MELLADRAFT_101708, MELLADRAFT_115037, MELLADRAFT_117133, MELLADRAFT_42404, MELLADRAFT_47157, MELLADRAFT_78391.
  Urate <=> 5-Hydroxyisourate. Urate + Oxygen + H2O <=> 5-Hydroxyisourate + Hydrogen peroxide (R02106, EC 1.7.3.3). Catalysed by urate oxidase: MELLADRAFT_39009.
  5-Hydroxyisourate <=> 5-Hydroxy-2-oxo-4-ureido-2,5-dihydro-1H-imidazole-5-carboxylate. 5-Hydroxyisourate + H2O <=> 5-Hydroxy-2-oxo-4-ureido-2,5-dihydro-1H-imidazole-5-carboxylate (R06601, EC 3.5.2.17). Catalysed by 5-hydroxyisourate hydrolase: MELLADRAFT_33387.
  (S)-Allantoin <=> Allantoate. (S)-Allantoin + H2O <=> Allantoate (R02425, EC 3.5.2.5). Catalysed by allantoinase: MELLADRAFT_40741.
  L-Threonine <=> 2-Oxobutanoate. L-Threonine <=> 2-Oxobutanoate + Ammonia (R00996, EC 4.3.1.19). Catalysed by threonine dehydratase: MELLADRAFT_95370.
  (Gal)1 (GlcNAc)2 (S)1 <=> (Gal)1 (GlcNAc)1 (S)1. G13074 + H2O <=> G01391 + N-Acetyl-D-glucosamine (R07809, EC 3.2.1.52). Catalysed by hexosaminidase: MELLADRAFT_117053, MELLADRAFT_37407.
  (Gal)1 (GlcNAc)2 (S)2 <=> (Gal)1 (GlcNAc)1 (S)1. G13073 + H2O <=> G01391 + N-Acetyl-D-glucosamine 6-sulfate (R07810, EC 3.2.1.52). Catalysed by hexosaminidase: MELLADRAFT_117053, MELLADRAFT_37407.
  L-Cystathionine <=> L-Cysteine. L-Cystathionine + H2O <=> L-Cysteine + Ammonia + 2-Oxobutanoate (R01001, EC 4.4.1.1). Catalysed by cystathionine gamma-lyase: MELLADRAFT_50508.
